Path2Models BMID000000142687: Fructose and mannose metabolism
Organism: Streptococcus equi subsp. zooepidemicus (strain ATCC 35246 / C74-63)
15 reactions and 22 genes.
The model assigns no subsystems; reactions are grouped by the KEGG pathway of their KEGG reaction, so a group may be only a fragment of its pathway. Arrows are two-way because the pipeline did not curate directions.

reaction | equation | compartment | EC | gene rule | PMID
MNXR2184_i: D-fructose-1,6-bisphosphate D-glyceraldehyde-3-phosphate-lyase (glycerone-phosphate-forming) | D-fructofuranose 1,6-bisphosphate(4-) <=> D-glyceraldehyde 3-phosphate + glycerone phosphate | intracellular | 4.1.2.13 | SeseC_02318 | -
MNXR5115_i: D-glyceraldehyde-3-phosphate aldose-ketose-isomerase | glycerone phosphate <=> D-glyceraldehyde 3-phosphate | intracellular | 5.3.1.1 | SeseC_01706 | -
MNXR2185_i: D-Fructose 1-phosphate D-glyceraldehyde-3-phosphate-lyase | D-glyceraldehyde + glycerone phosphate <=> D-fructofuranose 1-phosphate(2-) | intracellular | 4.1.2.13 | SeseC_02318 | -
MNXR59461_i: Protein-N(pai)-phosphohistidine:sugar N(pai)-phosphotransferase | 2 H(+) + Protein histidine + D-fructofuranose 1-phosphate(2-) <=> beta-D-fructofuranose + Protein N(pi)-phospho-L-histidine | intracellular | 2.7.1.69 | SeseC_01452 | -
MNXR15097_i: Protein-N(pai)-phosphohistidine:sugar N(pai)-phosphotransferase | 2 H(+) + D-mannopyranose 6-phosphate(2-) + Protein histidine <=> D-mannopyranose + Protein N(pi)-phospho-L-histidine | intracellular | 2.7.1.69 | SeseC_00494 or SeseC_00495 or SeseC_00497 or SeseC_01007 or SeseC_01008 or SeseC_01009 or SeseC_01011 or SeseC_01545 or SeseC_01547 or SeseC_01548 or SeseC_01549 | -
MNXR16296_i: Protein-N(pai)-phosphohistidine:sugar N(pai)-phosphotransferase | 2 H(+) + D-glucitol 6-phosphate + Protein histidine <=> D-glucitol + Protein N(pi)-phospho-L-histidine | intracellular | 2.7.1.69 | SeseC_00241 or SeseC_00242 or SeseC_00243 | -
MNXR2949_i: ATP:D-mannose 6-phosphotransferase | H(+) + D-mannopyranose 6-phosphate(2-) + ADP <=> D-mannopyranose + ATP | intracellular | 2.7.1.1, 2.7.1.7 | SeseC_00494 or SeseC_00495 or SeseC_00497 or SeseC_01007 or SeseC_01008 or SeseC_01009 or SeseC_01011 or SeseC_01545 or SeseC_01547 or SeseC_01548 or SeseC_01549 | -
MNXR35952_i: ATP:D-fructose 6-phosphotransferase | H(+) + ADP + beta-D-fructofuranose 6-phosphate(2-) <=> beta-D-fructofuranose + ATP | intracellular | 2.7.1.1, 2.7.1.4 | SeseC_00430 | -
MNXR20480_i: ATP:D-fructose 1-phosphotransferase | H(+) + ADP + D-fructofuranose 1-phosphate(2-) <=> beta-D-fructofuranose + ATP | intracellular | 2.7.1.3 | SeseC_01452 | -
MNXR2301_i: ATP:D-fructose-1-phosphate 6-phosphotransferase | H(+) + D-fructofuranose 1,6-bisphosphate(4-) + ADP <=> ATP + D-fructofuranose 1-phosphate(2-) | intracellular | 2.7.1.56 | SeseC_01453 | -
MNXR39694_i: ATP:D-fructose-6-phosphate 1-phosphotransferase | H(+) + D-fructofuranose 1,6-bisphosphate(4-) + ADP <=> ATP + beta-D-fructofuranose 6-phosphate(2-) | intracellular | 2.7.1.11 | SeseC_01167 | -
MNXR35641_i: D-mannose-6-phosphate aldose-ketose-isomerase | beta-D-fructofuranose 6-phosphate(2-) <=> D-mannopyranose 6-phosphate(2-) | intracellular | 5.3.1.8 | SeseC_00431 | -
MNXR36195_i: D-sorbitol-6-phosphate:NAD 2-oxidoreductase | H(+) + NADH(2-) + beta-D-fructofuranose 6-phosphate(2-) <=> D-glucitol 6-phosphate + NAD(+) | intracellular | 1.1.1.140 | SeseC_00237 | -
MNXR39683_i: D-Fructose-1,6-bisphosphate 1-phosphohydrolase | H2O + D-fructofuranose 1,6-bisphosphate(4-) <=> beta-D-fructofuranose 6-phosphate(2-) + phosphate | intracellular | 3.1.3.11 | SeseC_01167 | -
MNXR39690_i: diphosphate:D-fructose-6-phosphate 1-phosphotransferase | H(+) + D-fructofuranose 1,6-bisphosphate(4-) + phosphate <=> diphosphate(3-) + beta-D-fructofuranose 6-phosphate(2-) | intracellular | 2.7.1.90 | SeseC_01167 | -

Genes: SeseC_02318, SeseC_01706, SeseC_01167, SeseC_01452, SeseC_00494, SeseC_00495, SeseC_00497, SeseC_01007, SeseC_01008, SeseC_01009, SeseC_01011, SeseC_01545, SeseC_01547, SeseC_01548, SeseC_01549, SeseC_00430, SeseC_00431, SeseC_00237, SeseC_00241, SeseC_00242, SeseC_00243, SeseC_01453